# Cardiolipin Biosynthesis CL(13:0/21:0/22:0/25:0) (SMP0270300, PW272094)

Organism: Mus musculus
Category: Metabolite Pathway / Metabolic
Propagated by homology from PW197603

## Summary
Cardiolipin (CL) is an important component of the inner mitochondrial membrane where it constitutes about 20% of the total lipid composition. It is essential for the optimal function of numerous enzymes that are involved in mitochondrial energy metabolism (Wikipedia). Cardiolipin biosynthesis occurs mainly in the mitochondria, but there also exists an alternative synthesis route for CDP-diacylglycerol that takes place in the endoplasmic reticulum. This second route may supplement this pathway. All membrane-localized enzymes are coloured dark green in the image. First, dihydroxyacetone phosphate (or glycerone phosphate) from glycolysis is used by the cytosolic enzyme glycerol-3-phosphate dehydrogenase [NAD(+)] to synthesize sn-glycerol 3-phosphate. Second, the mitochondrial outer membrane enzyme glycerol-3-phosphate acyltransferase esterifies an acyl-group to the sn-1 position of sn-glycerol 3-phosphate to form 1-acyl-sn-glycerol 3-phosphate (lysophosphatidic acid or LPA). Third, the enzyme 1-acyl-sn-glycerol-3-phosphate acyltransferase converts LPA into phosphatidic acid (PA or 1,2-diacyl-sn-glycerol 3-phosphate) by esterifying an acyl-group to the sn-2 position of the glycerol backbone. PA is then transferred to the inner mitochondrial membrane to continue cardiolipin synthesis. Fourth, magnesium-dependent phosphatidate cytidylyltransferase catalyzes the conversion of PA into CDP-diacylglycerol. Fifth, CDP-diacylglycerol--glycerol-3-phosphate 3-phosphatidyltransferase synthesizes phosphatidylglycerophosphate (PGP). Sixth, phosphatidylglycerophosphatase and protein-tyrosine phosphatase dephosphorylates PGP to form phosphatidylglycerol (PG). Last, cardiolipin synthase catalyzes the synthesis of cardiolipin by transferring a phosphatidyl group from a second CDP-diacylglycerol to PG. It requires a divalent metal cation cofactor.

## Proteins
Glycerol-3-phosphate dehydrogenase [NAD(+)], cytoplasmic (Gpd1, P13707); Glycerol-3-phosphate dehydrogenase [NAD(+)], cytoplasmic (Gpd1, Q5DTS5); 1-Acyl-sn-glycerol-3-phosphate acyltransferase epsilon (Agpat5, Q9D1E8); 1-acyl-sn-glycerol-3-phosphate acyltransferase epsilon (Agpat5, Q8CGN6); Phosphatidate cytidylyltransferase 2 (Cds2, Q99L43); Phosphatidate cytidylyltransferase 2 (Cds2, Q6NSU1); CDP-diacylglycerol--glycerol-3-phosphate 3-phosphatidyltransferase, mitochondrial (Pgs1, Q8BHF7); CDP-diacylglycerol--glycerol-3-phosphate 3-phosphatidyltransferase, mitochondrial (Pgs1, Q8R4R7); Phosphatidylglycerophosphatase and protein-tyrosine phosphatase 1 (Ptpmt1, Q66GT5); Phosphatidylglycerophosphatase and protein-tyrosine phosphatase 1 (Ptpmt1, Q9D622); Glycerol-3-phosphate acyltransferase; Cardiolipin synthase

## Genes in the diagram
Gpam, Crls1

## Metabolites
CDP-DG(22:0/25:0); Coenzyme A; Cytidine monophosphate; Cytidine triphosphate; Dihydroxyacetone phosphate; Glycerol 3-phosphate; Heneicosanoyl-CoA; Hydrogen Ion; NAD; NADH; PG(16:0/16:0); Phosphate; Pyrophosphate; Tridecanoyl-CoA; Water

## Reactions among these elements
1. Dihydroxyacetone phosphate + NADH => Glycerol 3-phosphate + NAD; catalyst: Glycerol-3-phosphate dehydrogenase [NAD(+)], cytoplasmic (Gpd1)

## References
PMID 3027100, PMID 3755721, PMID 3015943, PMID 1721057, PMID 16682971, PMID 16141072